AGORA2 Streptococcus agalactiae STIR CD 21: Vitamin B12 metabolism
Organism: Streptococcus agalactiae STIR CD 21
10 reactions.

- ATP + Cobinamide + H+ <-> Adenosyl cobinamide + triphosphate(5-) in the cytosol. Cobinamide adenyltransferase (EC 2.5.1.17), no gene assigned.
- Adenosyl cobinamide + ATP -> Adenosyl cobinamide phosphate + ADP + H+ in the cytosol. Adenosyl cobinamide kinase (EC 2.7.1.156), no gene assigned.
- Adenosyl cobinamide phosphate + GTP + H+ -> Adenosine-GDP-cobinamide + Diphosphate in the cytosol. Adenosyl cobinamide phosphate guanyltransferase (EC 2.7.1.156), no gene assigned.
- Adenosine-GDP-cobinamide + N1-(alpha-D-ribosyl)-5,6-dimethylbenzimidazole -> Adenosylcobalamin + GMP + H+ in the cytosol. Adenosylcobalamin 5-phosphate synthase (EC 3.1.3.73), no gene assigned.
- 2 S-Adenosyl-L-methionine + Coproporphyrinogen III -> 2 CO2 + 2 5-Deoxyadenosine + 2 L-methionine + Protoporphyrinogen IX in the cytosol. Oxygen Independent coproporphyrinogen-III oxidase (EC 1.3.99.22), no gene assigned.
- 3 Fumarate + Protoporphyrinogen IX -> Protoporphyrin + 3 Succinate in the cytosol. protoporphyrinogen oxidase (anaerobic) (EC 1.3.3.4), no gene assigned.
- N1-(5-Phospho-alpha-D-ribosyl)-5,6-dimethylbenzimidazole + H2O -> phosphate + N1-(alpha-D-ribosyl)-5,6-dimethylbenzimidazole in the cytosol. alpha-ribazole 5-phosphate phosphatase (EC 3.1.3.-), no gene assigned.
- 2 S-Adenosyl-L-methionine + Uroporphyrinogen III -> 2 S-Adenosyl-L-homocysteine + dihydrosirohydrochlorin + H+ in the cytosol. uroporphyrinogen methyltransferase (EC 2.1.1.107), no gene assigned.
- dihydrosirohydrochlorin + NAD+ -> H+ + NADH + sirohydrochlorin in the cytosol. sirohydrochlorin dehydrogenase (NAD) (EC 1.3.1.76, 2.1.1.107), no gene assigned.
- Fe2+ + sirohydrochlorin -> 3 H+ + Siroheme in the cytosol. sirohydrochlorin ferrochelatase (EC 2.1.1.107, 1.3.1.76, 4.99.1.4), no gene assigned.